Purine metabolism in Pseudomonas putida KT2440
Subsystem of Published model iJN746, a genome-scale metabolic model of Pseudomonas putida KT2440. It holds 2 reactions and 2 genes.
The model file names no subsystems; reactions are grouped by the subsystem or pathway that their identifiers have in BiGG, VMH, KEGG or MetaCyc, so a group may be only a fragment of its pathway.

reaction | equation | compartment | EC | gene rule | PMID
ADPT2: adenine phosphoribosyltransferase | 5-Amino-1-(5-Phospho-D-ribosyl)imidazole-4-carboxamide + Diphosphate <-> C04051 + 5-Phospho-alpha-D-ribose 1-diphosphate | cytosol | 2.4.2.7 | PP_4266 | -
GNNUC: gnnuc | Guanosine + H2O -> Guanine + D-Ribose | cytosol | 3.2.2.1, 3.2.2.8 | PP_2460 | -